A KEGG organism pathway
Organism: Mannheimia haemolytica USMARC_2286 (Prokaryotes > Bacteria > other Gammaproteobacteria > Mannheimia)
Projected from a reference pathway through KEGG orthologs, so not all of it need apply to this organism.

Reactions:
Phenylpyruvate <=> L-Phenylalanine. L-Phenylalanine + 2-Oxoglutarate <=> Phenylpyruvate + L-Glutamate (R00694, EC 2.6.1.1, 2.6.1.9). Catalysed by aspartate aminotransferase: N220_06665; histidinol-phosphate aminotransferase: N220_07985, N220_11925.

This pathway is Phenylalanine metabolism - Mannheimia haemolytica USMARC_2286.
KEGG pathway mhal00360
Class: Metabolism > Amino acid metabolism
